Cardiolipin Biosynthesis CL(15:0/15:0/i-21:0/i-22:0) (SMP0279031)

Organism: Mus musculus
Category: Metabolite Pathway / Metabolic

Summary:
Cardiolipin (CL) is an important component of the inner mitochondrial membrane where it constitutes about 20% of the total lipid composition. It is essential for the optimal function of numerous enzymes that are involved in mitochondrial energy metabolism (Wikipedia). Cardiolipin biosynthesis occurs mainly in the mitochondria, but there also exists an alternative synthesis route for CDP-diacylglycerol that takes place in the endoplasmic reticulum. This second route may supplement this pathway. All membrane-localized enzymes are coloured dark green in the image. First, dihydroxyacetone phosphate (or glycerone phosphate) from glycolysis is used by the cytosolic enzyme glycerol-3-phosphate dehydrogenase [NAD(+)] to synthesize sn-glycerol 3-phosphate. Second, the mitochondrial outer membrane enzyme glycerol-3-phosphate acyltransferase esterifies an acyl-group to the sn-1 position of sn-glycerol 3-phosphate to form 1-acyl-sn-glycerol 3-phosphate (lysophosphatidic acid or LPA). Third, the enzyme 1-acyl-sn-glycerol-3-phosphate acyltransferase converts LPA into phosphatidic acid (PA or 1,2-diacyl-sn-glycerol 3-phosphate) by esterifying an acyl-group to the sn-2 position of the glycerol backbone. PA is then transferred to the inner mitochondrial membrane to continue cardiolipin synthesis. Fourth, magnesium-dependent phosphatidate cytidylyltransferase catalyzes the conversion of PA into CDP-diacylglycerol. Fifth, CDP-diacylglycerol--glycerol-3-phosphate 3-phosphatidyltransferase synthesizes phosphatidylglycerophosphate (PGP). Sixth, phosphatidylglycerophosphatase and protein-tyrosine phosphatase dephosphorylates PGP to form phosphatidylglycerol (PG). Last, cardiolipin synthase catalyzes the synthesis of cardiolipin by transferring a phosphatidyl group from a second CDP-diacylglycerol to PG. It requires a divalent metal cation cofactor.

Reactions among these elements:
1. Dihydroxyacetone phosphate + NADH => Glycerol 3-phosphate + NAD; catalysed by Glycerol-3-phosphate dehydrogenase [NAD(+)], cytoplasmic (Gpd1)
2. CDP-DG(15:0/15:0) + Glycerol 3-phosphate => PGP(15:0/15:0) + Cytidine monophosphate; catalysed by CDP-diacylglycerol--glycerol-3-phosphate 3-phosphatidyltransferase, mitochondrial
3. Pentadecanoyl-CoA + Glycerol 3-phosphate => Coenzyme A + LysoPA(15:0/0:0); catalysed by Glycerol-3-phosphate acyltransferase (Gpam), glycerol-3-phosphate acyltransferase
4. LysoPA(15:0/0:0) + Pentadecanoyl-CoA => Coenzyme A + PA(15:0/15:0); catalysed by 1-Acyl-sn-glycerol-3-phosphate acyltransferase epsilon

Proteins:
Glycerol-3-phosphate dehydrogenase [NAD(+)], cytoplasmic (Gpd1, P13707); Glycerol-3-phosphate dehydrogenase [NAD(+)], cytoplasmic (Gpd1, Q5DTS5); 1-Acyl-sn-glycerol-3-phosphate acyltransferase epsilon (Agpat5, Q9D1E8); 1-acyl-sn-glycerol-3-phosphate acyltransferase epsilon (Agpat5, Q8CGN6); Phosphatidate cytidylyltransferase 2 (Cds2, Q99L43); Phosphatidate cytidylyltransferase 2 (Cds2, Q6NSU1); CDP-diacylglycerol--glycerol-3-phosphate 3-phosphatidyltransferase, mitochondrial (Pgs1, Q8BHF7); CDP-diacylglycerol--glycerol-3-phosphate 3-phosphatidyltransferase, mitochondrial (Pgs1, Q8R4R7); Phosphatidylglycerophosphatase and protein-tyrosine phosphatase 1 (Ptpmt1, Q66GT5); Phosphatidylglycerophosphatase and protein-tyrosine phosphatase 1 (Ptpmt1, Q9D622); Glycerol-3-phosphate acyltransferase; Cardiolipin synthase

Genes in the diagram:
Gpam, Crls1

Metabolites:
CDP-DG(15:0/15:0); CDP-DG(i-21:0/i-22:0); Coenzyme A; Cytidine monophosphate; Cytidine triphosphate; Dihydroxyacetone phosphate; Glycerol 3-phosphate; Hydrogen Ion; LysoPA(15:0/0:0); NAD; NADH; PA(15:0/15:0); Pentadecanoyl-CoA; PG(16:0/16:0); PGP(15:0/15:0); Phosphate; Pyrophosphate; Water

References:
PMID 3027100, PMID 3755721, PMID 3015943, PMID 1721057, PMID 16682971, PMID 16141072